Pathway: Fatty acid degradation - Serratia sp. SCBI
KEGG pathway sers00071
Organism: Serratia sp. SCBI (Prokaryotes > Bacteria > Enterobacteria > Serratia)
Genes are placed on KEGG's reference pathway by orthology. The organism may not use every step.
Only part of this genome's gene assignments is listed here.
Class: Metabolism > Lipid metabolism

[beta-Oxidation (module M00087, complete in this genome)]
Step 1: Palmitoyl-CoA => trans-Hexadec-2-enoyl-CoA. Palmitoyl-CoA + FAD <=> trans-Hexadec-2-enoyl-CoA + FADH2 (R01279, EC 1.3.99.-). Catalysed by acyl-CoA dehydrogenase: fadE (SERRSCBI_04170).
Step 2: trans-Hexadec-2-enoyl-CoA <=> (S)-3-Hydroxyhexadecanoyl-CoA. (S)-3-Hydroxyhexadecanoyl-CoA <=> trans-Hexadec-2-enoyl-CoA + H2O (R04738, EC 4.2.1.17). Catalysed by enoyl-CoA hydratase: SERRSCBI_14870; 3-hydroxyacyl-CoA dehydrogenase / enoyl-CoA hydratase / 3-hydroxybutyryl-CoA epimerase: fadJ (SERRSCBI_16920); 3-hydroxyacyl-CoA dehydrogenase / enoyl-CoA hydratase / 3-hydroxybutyryl-CoA epimerase / enoyl-CoA isomerase: fadB (SERRSCBI_01170).
Step 3: (S)-3-Hydroxyhexadecanoyl-CoA <=> 3-Oxopalmitoyl-CoA. (S)-3-Hydroxyhexadecanoyl-CoA + NAD+ <=> 3-Oxopalmitoyl-CoA + NADH + H+ (R04737, EC 1.1.1.35). Catalysed by 3-hydroxyacyl-CoA dehydrogenase / enoyl-CoA hydratase / 3-hydroxybutyryl-CoA epimerase: fadJ; 3-hydroxyacyl-CoA dehydrogenase / enoyl-CoA hydratase / 3-hydroxybutyryl-CoA epimerase / enoyl-CoA isomerase: fadB.
Step 4: 3-Oxopalmitoyl-CoA <=> Tetradecanoyl-CoA + Acetyl-CoA. Tetradecanoyl-CoA + Acetyl-CoA <=> CoA + 3-Oxopalmitoyl-CoA (R03991, EC 2.3.1.16). Catalysed by acetyl-CoA acyltransferase: fadA (SERRSCBI_01165), fadI (SERRSCBI_16925).
Step 5: Tetradecanoyl-CoA => trans-Tetradec-2-enoyl-CoA. Tetradecanoyl-CoA + FAD <=> trans-Tetradec-2-enoyl-CoA + FADH2 (R03990, EC 1.3.99.-). Catalysed by acyl-CoA dehydrogenase: fadE.
Step 6: trans-Tetradec-2-enoyl-CoA <=> (S)-3-Hydroxytetradecanoyl-CoA. (S)-3-Hydroxytetradecanoyl-CoA <=> trans-Tetradec-2-enoyl-CoA + H2O (R04740, EC 4.2.1.17). Catalysed by enoyl-CoA hydratase: SERRSCBI_14870; 3-hydroxyacyl-CoA dehydrogenase / enoyl-CoA hydratase / 3-hydroxybutyryl-CoA epimerase: fadJ; 3-hydroxyacyl-CoA dehydrogenase / enoyl-CoA hydratase / 3-hydroxybutyryl-CoA epimerase / enoyl-CoA isomerase: fadB.
Step 7: (S)-3-Hydroxytetradecanoyl-CoA <=> 3-Oxotetradecanoyl-CoA. (S)-3-Hydroxytetradecanoyl-CoA + NAD+ <=> 3-Oxotetradecanoyl-CoA + NADH (R04739, EC 1.1.1.35). Catalysed by 3-hydroxyacyl-CoA dehydrogenase / enoyl-CoA hydratase / 3-hydroxybutyryl-CoA epimerase: fadJ; 3-hydroxyacyl-CoA dehydrogenase / enoyl-CoA hydratase / 3-hydroxybutyryl-CoA epimerase / enoyl-CoA isomerase: fadB.
Step 8: 3-Oxotetradecanoyl-CoA <=> Lauroyl-CoA + Acetyl-CoA. Lauroyl-CoA + Acetyl-CoA <=> CoA + 3-Oxotetradecanoyl-CoA (R03858, EC 2.3.1.16). Catalysed by acetyl-CoA acyltransferase: fadA, fadI.
Step 9: Lauroyl-CoA => 2-trans-Dodecenoyl-CoA. Lauroyl-CoA + FAD <=> 2-trans-Dodecenoyl-CoA + FADH2 (R03857, EC 1.3.99.-). Catalysed by acyl-CoA dehydrogenase: fadE.
Step 10: 2-trans-Dodecenoyl-CoA <=> (S)-3-Hydroxydodecanoyl-CoA. (S)-3-Hydroxydodecanoyl-CoA <=> 2-trans-Dodecenoyl-CoA + H2O (R04170, EC 4.2.1.17). Catalysed by enoyl-CoA hydratase: SERRSCBI_14870; 3-hydroxyacyl-CoA dehydrogenase / enoyl-CoA hydratase / 3-hydroxybutyryl-CoA epimerase: fadJ; 3-hydroxyacyl-CoA dehydrogenase / enoyl-CoA hydratase / 3-hydroxybutyryl-CoA epimerase / enoyl-CoA isomerase: fadB.
Step 11: (S)-3-Hydroxydodecanoyl-CoA <=> 3-Oxododecanoyl-CoA. (S)-3-Hydroxydodecanoyl-CoA + NAD+ <=> 3-Oxododecanoyl-CoA + NADH + H+ (R04741, EC 1.1.1.35). Catalysed by 3-hydroxyacyl-CoA dehydrogenase / enoyl-CoA hydratase / 3-hydroxybutyryl-CoA epimerase: fadJ; 3-hydroxyacyl-CoA dehydrogenase / enoyl-CoA hydratase / 3-hydroxybutyryl-CoA epimerase / enoyl-CoA isomerase: fadB.
Step 12: 3-Oxododecanoyl-CoA <=> Decanoyl-CoA + Acetyl-CoA. Decanoyl-CoA + Acetyl-CoA <=> CoA + 3-Oxododecanoyl-CoA (R04742, EC 2.3.1.16). Catalysed by acetyl-CoA acyltransferase: fadA, fadI.
Step 13: Decanoyl-CoA => trans-Dec-2-enoyl-CoA. Decanoyl-CoA + FAD <=> trans-Dec-2-enoyl-CoA + FADH2 (R04754, EC 1.3.99.-). Catalysed by acyl-CoA dehydrogenase: fadE.
Step 14: trans-Dec-2-enoyl-CoA <=> (S)-Hydroxydecanoyl-CoA. (S)-Hydroxydecanoyl-CoA <=> trans-Dec-2-enoyl-CoA + H2O (R04744, EC 4.2.1.17). Catalysed by enoyl-CoA hydratase: SERRSCBI_14870; 3-hydroxyacyl-CoA dehydrogenase / enoyl-CoA hydratase / 3-hydroxybutyryl-CoA epimerase: fadJ; 3-hydroxyacyl-CoA dehydrogenase / enoyl-CoA hydratase / 3-hydroxybutyryl-CoA epimerase / enoyl-CoA isomerase: fadB.
Step 15: (S)-Hydroxydecanoyl-CoA <=> 3-Oxodecanoyl-CoA. Reaction R04743.
Step 16: 3-Oxodecanoyl-CoA <=> Octanoyl-CoA + Acetyl-CoA. Octanoyl-CoA + Acetyl-CoA <=> CoA + 3-Oxodecanoyl-CoA (R03778, EC 2.3.1.16). Catalysed by acetyl-CoA acyltransferase: fadA, fadI.
Step 17: Octanoyl-CoA => trans-Oct-2-enoyl-CoA. Octanoyl-CoA + FAD <=> trans-Oct-2-enoyl-CoA + FADH2 (R03777, EC 1.3.99.-). Catalysed by acyl-CoA dehydrogenase: fadE.
Step 18: trans-Oct-2-enoyl-CoA <=> (S)-3-Hydroxyoctanoyl-CoA. (S)-3-Hydroxyoctanoyl-CoA <=> trans-Oct-2-enoyl-CoA + H2O (R04746, EC 4.2.1.17). Catalysed by enoyl-CoA hydratase: SERRSCBI_14870; 3-hydroxyacyl-CoA dehydrogenase / enoyl-CoA hydratase / 3-hydroxybutyryl-CoA epimerase: fadJ; 3-hydroxyacyl-CoA dehydrogenase / enoyl-CoA hydratase / 3-hydroxybutyryl-CoA epimerase / enoyl-CoA isomerase: fadB.
Step 19: (S)-3-Hydroxyoctanoyl-CoA <=> 3-Oxooctanoyl-CoA. (S)-3-Hydroxyoctanoyl-CoA + NAD+ <=> 3-Oxooctanoyl-CoA + NADH + H+ (R04745, EC 1.1.1.35). Catalysed by 3-hydroxyacyl-CoA dehydrogenase / enoyl-CoA hydratase / 3-hydroxybutyryl-CoA epimerase: fadJ; 3-hydroxyacyl-CoA dehydrogenase / enoyl-CoA hydratase / 3-hydroxybutyryl-CoA epimerase / enoyl-CoA isomerase: fadB.
Step 20: 3-Oxooctanoyl-CoA <=> Hexanoyl-CoA + Acetyl-CoA. Hexanoyl-CoA + Acetyl-CoA <=> CoA + 3-Oxooctanoyl-CoA (R04747, EC 2.3.1.16). Catalysed by acetyl-CoA acyltransferase: fadA, fadI.
Step 21: Hexanoyl-CoA => trans-Hex-2-enoyl-CoA. Hexanoyl-CoA + FAD <=> trans-Hex-2-enoyl-CoA + FADH2 (R04751, EC 1.3.99.-). Catalysed by acyl-CoA dehydrogenase: fadE.
Step 22: trans-Hex-2-enoyl-CoA <=> (S)-Hydroxyhexanoyl-CoA. (S)-Hydroxyhexanoyl-CoA <=> trans-Hex-2-enoyl-CoA + H2O (R04749, EC 4.2.1.17). Catalysed by enoyl-CoA hydratase: SERRSCBI_14870; 3-hydroxyacyl-CoA dehydrogenase / enoyl-CoA hydratase / 3-hydroxybutyryl-CoA epimerase: fadJ; 3-hydroxyacyl-CoA dehydrogenase / enoyl-CoA hydratase / 3-hydroxybutyryl-CoA epimerase / enoyl-CoA isomerase: fadB.
Step 23: (S)-Hydroxyhexanoyl-CoA <=> 3-Oxohexanoyl-CoA. (S)-Hydroxyhexanoyl-CoA + NAD+ <=> 3-Oxohexanoyl-CoA + NADH + H+ (R04748, EC 1.1.1.35). Catalysed by 3-hydroxyacyl-CoA dehydrogenase / enoyl-CoA hydratase / 3-hydroxybutyryl-CoA epimerase: fadJ; 3-hydroxyacyl-CoA dehydrogenase / enoyl-CoA hydratase / 3-hydroxybutyryl-CoA epimerase / enoyl-CoA isomerase: fadB.
Step 24: 3-Oxohexanoyl-CoA <=> Butanoyl-CoA + Acetyl-CoA. Acetyl-CoA + Butanoyl-CoA <=> CoA + 3-Oxohexanoyl-CoA (R01177, EC 2.3.1.16, 2.3.1.9). Catalysed by acetyl-CoA C-acetyltransferase: SERRSCBI_02570; acetyl-CoA acyltransferase: fadA, fadI.
Step 25: Butanoyl-CoA => Crotonoyl-CoA. Butanoyl-CoA + FAD <=> FADH2 + Crotonoyl-CoA (R01175, EC 1.3.99.-). Catalysed by acyl-CoA dehydrogenase: fadE.
Step 26: Crotonoyl-CoA <=> (S)-3-Hydroxybutanoyl-CoA. (S)-3-Hydroxybutanoyl-CoA <=> Crotonoyl-CoA + H2O (R03026, EC 4.2.1.17). Catalysed by enoyl-CoA hydratase: SERRSCBI_14870; 3-hydroxyacyl-CoA dehydrogenase / enoyl-CoA hydratase / 3-hydroxybutyryl-CoA epimerase: fadJ; 3-hydroxyacyl-CoA dehydrogenase / enoyl-CoA hydratase / 3-hydroxybutyryl-CoA epimerase / enoyl-CoA isomerase: fadB.
Step 27: (S)-3-Hydroxybutanoyl-CoA <=> Acetoacetyl-CoA. (S)-3-Hydroxybutanoyl-CoA + NAD+ <=> Acetoacetyl-CoA + NADH + H+ (R01975, EC 1.1.1.35). Catalysed by 3-hydroxyacyl-CoA dehydrogenase / enoyl-CoA hydratase / 3-hydroxybutyryl-CoA epimerase: fadJ; 3-hydroxyacyl-CoA dehydrogenase / enoyl-CoA hydratase / 3-hydroxybutyryl-CoA epimerase / enoyl-CoA isomerase: fadB.
Step 28: Acetoacetyl-CoA <=> Acetyl-CoA. 2 Acetyl-CoA <=> CoA + Acetoacetyl-CoA (R00238, EC 2.3.1.16, 2.3.1.9). Catalysed by acetyl-CoA C-acetyltransferase: SERRSCBI_02570; acetyl-CoA acyltransferase: fadA, fadI.

[Further reactions]
Hexadecanoic acid <=> Palmitoyl-CoA. ATP + Hexadecanoic acid + CoA <=> AMP + Palmitoyl-CoA + Diphosphate (R01280, EC 6.2.1.3). Catalysed by long-chain-fatty-acid---CoA ligase: SERRSCBI_03365, SERRSCBI_11615, SERRSCBI_13040.
(S)-3-Hydroxybutanoyl-CoA <=> (R)-3-Hydroxybutanoyl-CoA (R03276, EC 5.1.2.3). Catalysed by 3-hydroxyacyl-CoA dehydrogenase / enoyl-CoA hydratase / 3-hydroxybutyryl-CoA epimerase: fadJ; 3-hydroxyacyl-CoA dehydrogenase / enoyl-CoA hydratase / 3-hydroxybutyryl-CoA epimerase / enoyl-CoA isomerase: fadB.
Acyl-carrier protein + Long-chain fatty acid <=> Long-chain acyl-[acyl-carrier protein]. ATP + Long-chain fatty acid + Acyl-carrier protein <=> AMP + Diphosphate + Long-chain acyl-[acyl-carrier protein] (R01406, EC 6.2.1.20). Catalysed by acyl-[acyl-carrier-protein]-phospholipid O-acyltransferase / long-chain-fatty-acid--[acyl-carrier-protein] ligase: SERRSCBI_19140.
cis,cis-3,6-Dodecadienoyl-CoA <=> trans,cis-Lauro-2,6-dienoyl-CoA (R04756, EC 5.3.3.8). Catalysed by 3-hydroxyacyl-CoA dehydrogenase / enoyl-CoA hydratase / 3-hydroxybutyryl-CoA epimerase / enoyl-CoA isomerase: fadB.
Primary alcohol <=> Aldehyde. Primary alcohol + NAD+ <=> Aldehyde + NADH + H+ (R00623, EC 1.1.1.1). Catalysed by S-(hydroxymethyl)glutathione dehydrogenase / alcohol dehydrogenase: SERRSCBI_07280; acetaldehyde dehydrogenase / alcohol dehydrogenase: SERRSCBI_12755; alcohol dehydrogenase, propanol-preferring: SERRSCBI_11260.
Oxidized rubredoxin => Reduced rubredoxin. 2 Reduced rubredoxin + NAD+ + H+ <=> 2 Oxidized rubredoxin + NADH (R02000, EC 1.18.1.3). Catalysed by 3-phenylpropionate/trans-cinnamate dioxygenase ferredoxin reductase component: SERRSCBI_19800.

[Modules complete in this genome]
beta-Oxidation, acyl-CoA synthesis (M00086)
beta-Oxidation (M00087)
